Transport, extracellular in Bacillus subtilis subsp. subtilis str. 168
Subsystem of iBsu1147_modify (tibbdc/ecBSU1), a genome-scale metabolic model of Bacillus subtilis subsp. subtilis str. 168. It holds 49 reactions and 59 genes.
The model file names no subsystems; reactions are grouped by the subsystem or pathway that their identifiers have in BiGG, VMH, KEGG or MetaCyc, so a group may be only a fragment of its pathway.

1. Citrate transporter;L-Malate Citrate symporter (TC 2.A.24.2.4)(BSU38770) (CITt2r)
   Citrate [cytosol] + H+ [cytosol] => Citrate, extracellular [extracellular space] + H+, extracellular [extracellular space]
   Genes: yraO [BSU26860] or cimH [BSU38770]

2. Nucleoside permease NupC;Nucleoside permease nupC(BSU39020) (URIt2)
   H+, extracellular [extracellular space] + Uridine, extracellular [extracellular space] <=> H+ [cytosol] + Uridine [cytosol]
   Genes: yutK [BSU32180] or nupG [BSU39020] or nupC [BSU39410]

3. Xanthine/uracil/thiamine/ascorbate permease family protein;xanthine permease(BSU22060);Xanthine permease(BSU32430);Xanthine permease(BSU32440);Xanthine permease(BSU37940) (HXANt2r)
   H+, extracellular [extracellular space] + Hypoxanthine, extracellular [extracellular space] <=> H+ [cytosol] + Hypoxanthine [cytosol]
   Genes: pbuO [BSU29990] or pbuG [BSU06370] or (pucJ [BSU32430] and pucK [BSU32440]) or pbuX [BSU22060] or ywdJ [BSU37940]

4. Cytosine/purine/uracil/thiamine/allantoin permease family protein;Purine-cytosine permease(BSU38710) (GUAt2r)
   Guanine, extracellular [extracellular space] + H+, extracellular [extracellular space] <=> Guanine [cytosol] + H+ [cytosol]
   Genes: yxlA [BSU38710] or pucI [BSU36470]

5. Cytosine/purine/uracil/thiamine/allantoin permease family protein;Purine-cytosine permease(BSU38710) (GSNt2)
   Guanosine, extracellular [extracellular space] + H+, extracellular [extracellular space] <=> Guanosine [cytosol] + H+ [cytosol]
   Genes: yxlA [BSU38710] or pucI [BSU36470]

6. Nucleoside permease NupC;Nucleoside permease nupC(BSU39020) (DCYTt2)
   Deoxycytidine, extracellular [extracellular space] + H+, extracellular [extracellular space] <=> Deoxycytidine [cytosol] + H+ [cytosol]
   Genes: nupC [BSU39410] or nupG [BSU39020] or yutK [BSU32180]

7. Na(+) H(+) antiporter subunit E (TC 2.A.63.1.2);Na(+) H(+) antiporter subunit A (TC 2.A.63.1.2)(BSU31600);Na(+) H(+) antiporter subunit B (TC 2.A.63.1.2)(BSU31610);Na(+) H(+) antiporter subunit C (TC 2.A.63.1.2)(BSU31620);Na(+) H(+) antiporter subunit D (TC 2.A.63.1.2)(BSU31630);Na(+) H(+) antiporter subunit F (TC 2.A.63.1.2)(BSU31650);Na(+) H(+) antiporter subunit G (TC 2.A.63.1.2)(BSU31660) (NAt3_1)
   H+ [cytosol] + Sodium, extracellular [extracellular space] <=> H+, extracellular [extracellular space] + Sodium [cytosol]
   Genes: mrpA [BSU31600] and mrpB [BSU31610] and mrpC [BSU31620] and mrpD [BSU31630] and mrpE [BSU31640] and mrpF [BSU31650] and mrpG [BSU31660]

8. Arginine/ornithine antiporter ArcD;Arginine permease RocE(BSU37760);Arginine permease RocE(BSU40330) (ARGt2r)
   L-Arginine, extracellular [extracellular space] + H+, extracellular [extracellular space] => L-Arginine [cytosol] + H+ [cytosol]
   Genes: lysP [BSU33330] or rocC [BSU37760] or rocE [BSU40330]

9. Putative symporter yjcG (PNTOt2)
   H+, extracellular [extracellular space] + Pantothenate, extracellular [extracellular space] <=> H+ [cytosol] + Pantothenate [cytosol]
   Genes: vbfA [BSU38240]

10. Cytosine/purine/uracil/thiamine/allantoin permease family protein;Purine-cytosine permease(BSU38710) (DADNt2)
   Deoxyadenosine, extracellular [extracellular space] + H+, extracellular [extracellular space] <=> Deoxyadenosine [cytosol] + H+ [cytosol]
   Genes: yxlA [BSU38710] or pucI [BSU36470]

11. Pyruvate transport in via proton symport (PYRt2)
   H+, extracellular [extracellular space] + Pyruvate, extracellular [extracellular space] <=> H+ [cytosol] + Pyruvate [cytosol]

12. L-lactate permease (GLYCLTt2r)
   Glycolate, extracellular [extracellular space] + H+, extracellular [extracellular space] <=> Glycolate [cytosol] + H+ [cytosol]
   Genes: lutP [BSU34190] or lctP [BSU03060]

13. Acetoacetate transport via proton symport (ACACt2)
   Acetoacetate, extracellular [extracellular space] + H+, extracellular [extracellular space] <=> Acetoacetate [cytosol] + H+ [cytosol]

14. N-acetylneuraminate proton symport (ACNAMt2)
   N-Acetylneuraminate, extracellular [extracellular space] + H+, extracellular [extracellular space] <=> N-Acetylneuraminate [cytosol] + H+ [cytosol]

15. Acetate reversible transport via proton symport (ACt2r)
   Acetate, extracellular [extracellular space] + H+, extracellular [extracellular space] <=> Acetate [cytosol] + H+ [cytosol]

16. Adenine transport in via proton symport (ADEt2)
   Adenine, extracellular [extracellular space] + H+, extracellular [extracellular space] <=> Adenine [cytosol] + H+ [cytosol]

17. 2-oxoglutarate/malate translocator;Putative transporter yoaB(BSU18540);alpha-ketoglutarate permease(BSU27760) (AKGt2r)
   2-Oxoglutarate, extracellular [extracellular space] + H+, extracellular [extracellular space] <=> 2-Oxoglutarate [cytosol] + H+ [cytosol]
   Genes: yoaB [BSU18540] or maeS [BSU07570] or csbX [BSU27760]

18. gamma-aminobutyrate (GABA) permease (ABUTt2r)
   4-Aminobutanoate, extracellular [extracellular space] + H+, extracellular [extracellular space] <=> 4-Aminobutanoate [cytosol] + H+ [cytosol]
   Genes: gabP [BSU06310]

19. glucose uptake protein;Glucose/mannose:H+ symporter GlcP(BSU10520) (GLCt2)
   D-Glucose, extracellular [extracellular space] + H+, extracellular [extracellular space] <=> D-Glucose [cytosol] + H+ [cytosol]
   Genes: glcP [BSU10520] or glcU [BSU03920]

20. D-serine/D-alanine/glycine transporter (GLYt2r)
   Glycine, extracellular [extracellular space] + H+, extracellular [extracellular space] <=> Glycine [cytosol] + H+ [cytosol]
   Genes: ydgF [BSU05620] or aapA [BSU27090]

21. Na(+)-linked D-alanine glycine permease (GLYt4)
   Glycine [cytosol] + Sodium [cytosol] => Glycine, extracellular [extracellular space] + Sodium, extracellular [extracellular space]
   Genes: yflA [BSU07750]

22. potassium uptake;Potassium uptake protein, integral membrane component, KtrD(BSU13500);Trk system potassium uptake protein trkA(BSU14510);Potassium uptake protein, integral membrane component, KtrA(BSU31090);Potassium uptake protein, integral membrane component, KtrB(BSU31100) (Kt2r)
   H+, extracellular [extracellular space] + Potassium, extracellular [extracellular space] => H+ [cytosol] + Potassium [cytosol]
   Genes: (ktrD [BSU13500] and ktrC [BSU14510]) or (ktrA [BSU31090] and ktrB [BSU31100])

23. L-lactate permease (L_LACt2r)
   H+, extracellular [extracellular space] + (S)-Lactate, extracellular [extracellular space] <=> H+ [cytosol] + (S)-Lactate [cytosol]
   Genes: lctP [BSU03060] or lutP [BSU34190]

24. Glucose/mannose:H+ symporter GlcP (MANt2)
   H+, extracellular [extracellular space] + D-Mannose, extracellular [extracellular space] <=> H+ [cytosol] + D-Mannose [cytosol]
   Genes: glcP [BSU10520]

25. Melibiose carrier protein, Na+/melibiose symporter (MELIBt2)
   H+, extracellular [extracellular space] + Melibiose, extracellular [extracellular space] <=> H+ [cytosol] + Melibiose [cytosol]
   Genes: exuM [BSU12310]

26. Arginine/ornithine antiporter ArcD (ORNt2r)
   H+, extracellular [extracellular space] + L-Ornithine, extracellular [extracellular space] => H+ [cytosol] + L-Ornithine [cytosol]
   Genes: lysP [BSU33330]

27. TRAP-type C4-dicarboxylate transport system, periplasmic component;C4-dicarboxylate transport protein(BSU04470) (SUCCt2r)
   H+, extracellular [extracellular space] + Succinate, extracellular [extracellular space] <=> H+ [cytosol] + Succinate [cytosol]
   Genes: dctB [BSU04440] and dctP [BSU04470]

28. Cytosine/purine/uracil/thiamine/allantoin permease family protein;Purine-cytosine permease(BSU38710) (XTSNt2)
   H+, extracellular [extracellular space] + Xanthosine, extracellular [extracellular space] <=> H+ [cytosol] + Xanthosine [cytosol]
   Genes: yxlA [BSU38710] or pucI [BSU36470]

29. L-fucose transport via proton symport (FUCt)
   6-Deoxy-L-galactose, extracellular [extracellular space] + H+, extracellular [extracellular space] <=> 6-Deoxy-L-galactose [cytosol] + H+ [cytosol]

30. Xanthine/uracil/thiamine/ascorbate permease family protein;Cytosine/purine/uracil/thiamine/allantoin permease family protein(BSU36470) (THMt2)
   H+, extracellular [extracellular space] + Thiamin, extracellular [extracellular space] => H+ [cytosol] + Thiamin [cytosol]
   Genes: pucI [BSU36470] or pbuG [BSU06370] or pbuO [BSU29990]

31. sodium/alanine symporter family protein (ALAt4)
   L-Alanine [cytosol] + Sodium [cytosol] => L-Alanine, extracellular [extracellular space] + Sodium, extracellular [extracellular space]
   Genes: alaP [BSU27810]

32. Sodium/glutamine symporter glnT (GLNt4)
   L-Glutamine [cytosol] + Sodium [cytosol] => L-Glutamine, extracellular [extracellular space] + Sodium, extracellular [extracellular space]
   Genes: glnT [BSU02420]

33. Proline/sodium symporter PutP (TC 2.A.21.2.1)|Propionate/sodium symporter;Sodium/proline symporter(BSU06660) (PROt4)
   Sodium [cytosol] + L-Proline [cytosol] => Sodium, extracellular [extracellular space] + L-Proline, extracellular [extracellular space]
   Genes: opuE [BSU06660] or putP [BSU03220]

34. Nicotinic acid transport (NACt)
   Nicotinate, extracellular [extracellular space] <=> Nicotinate [cytosol]

35. Probable low-affinity inorganic phosphate transporter (PIt2r)
   H+ [cytosol] + Orthophosphate [cytosol] => H+, extracellular [extracellular space] + Orthophosphate, extracellular [extracellular space]
   Genes: pitB [BSU12840]

36. H2O transport via diffusion (H2Ot)
   H2O [cytosol] => H2O, extracellular [extracellular space]

37. Ammonium transporter (NH4t)
   NH3, extracellular [extracellular space] <=> NH3 [cytosol]
   Genes: amtB [BSU36510]

38. CO2 transporter via diffusion (CO2t)
   CO2, extracellular [extracellular space] <=> CO2 [cytosol]

39. O2 transport  diffusion (O2t)
   Oxygen, extracellular [extracellular space] <=> Oxygen [cytosol]

40. L arabinitol transport via passive diffusion (ABTt)
   L-Arabitol, extracellular [extracellular space] <=> L-Arabitol [cytosol]

41. D arabinose reversible transport (ARAB_Dt)
   D-Arabinose, extracellular [extracellular space] <=> D-Arabinose [cytosol]

42. Arsenic efflux pump protein;Arsenical-resistance protein ACR3(BSU25790);Arsenical pump membrane protein(BSU36030) (ASO3t)
   Arsenite [cytosol] <=> Arsenite, extracellular [extracellular space]
   Genes: arsB [BSU25790] or ywrK [BSU36030] or arsF [BSU05340]

43. Ribose ABC transport system, ATP-binding protein RbsA (TC 3.A.1.2.1);Ribose ABC transport system, high affinity permease RbsD (TC 3.A.1.2.1)(BSU35930);Ribose ABC transport system, permease protein RbsC (TC 3.A.1.2.1)(BSU35950);Ribose ABC transport system, periplasmic ribose-binding protein RbsB (TC 3.A.1.2.1)(BSU35960) (DRIBabc)
   ATP [cytosol] + Deoxyribose, extracellular [extracellular space] + H2O [cytosol] => ADP [cytosol] + Deoxyribose [cytosol] + H+ [cytosol] + Orthophosphate [cytosol]
   Genes: rbsD [BSU35930] and rbsA [BSU35940] and rbsC [BSU35950] and rbsB [BSU35960]

44. D glucosamine 6 phosphate reversible uniport (GAM6Pt)
   D-Glucosamine 6-phosphate, extracellular [extracellular space] <=> D-Glucosamine 6-phosphate [cytosol]

45. Glycerol uptake facilitator protein (GLYCt)
   Glycerol [cytosol] <=> Glycerol, extracellular [extracellular space]
   Genes: glpF [BSU09280]

46. L sorbose reversible transport (SRB_Lt)
   L-Sorbose, extracellular [extracellular space] <=> L-Sorbose [cytosol]

47. Urea transport via facilitate diffusion (UREAt)
   Urea, extracellular [extracellular space] <=> Urea [cytosol]

48. Glucitol/sorbitol-specific transport protein gutA (SBT_Lt)
   L-Glucitol, extracellular [extracellular space] <=> L-Glucitol [cytosol]
   Genes: gutP [BSU06160]

49. Copper-translocating P-type ATPase (EC 3.6.3.4)|Lead, cadmium, zinc and mercury transporting ATPase (EC 3.6.3.3) (EC 3.6.3.5) (HG2abc)
   ATP [cytosol] + H2O [cytosol] + Hg2+ [cytosol] => ADP [cytosol] + H+ [cytosol] + Hg2+, extracellular [extracellular space] + Orthophosphate [cytosol]
   Genes: cadA [BSU33490] or pfeT [BSU13850]